androstenedione degradation in an organism or community that the file does not name
Subsystem of BL7 (wtscott31/megasphaera-mjr8396c-gem), a genome-scale metabolic model of an organism or community that the file does not name. It holds 38 reactions and 3 genes.

- CoA + 3-Oxoadipyl-CoA => Acetyl-CoA + Succinyl-CoA in the cytosol. Succinyl-CoA:acetyl-CoA C-acyltransferase (EC 2.3.1.16, 2.3.1.9), encoded by APHX01000022_1_45 or APHX01000022_1_46.
- Acetyl-CoA + Propionyl-CoA <=> CoA + 2-Methylacetoacetyl-CoA in the cytosol. acetyl-CoA:propanoyl-CoA 2-C-acetyltransferase (EC 2.3.1.16, 2.3.1.9), encoded by APHX01000022_1_45 or APHX01000022_1_46.
- Acetyl-CoA + Butyryl-CoA <=> CoA + 3-Oxohexanoyl-CoA in the cytosol. butanoyl-CoA:acetyl-CoA C-butanoyltransferase (EC 2.3.1.16, 2.3.1.9), encoded by APHX01000022_1_45 or APHX01000022_1_46.
- NAD + (S)-Hydroxyhexanoyl-CoA <=> H+ + NADH + 3-Oxohexanoyl-CoA in the cytosol. (S)-Hydroxyhexanoyl-CoA:NAD+ oxidoreductase (EC 1.1.1.35), encoded by APHX01000071_1_32.
- Acetyl-CoA + Octanoyl-CoA <=> CoA + 3-Oxodecanoyl-CoA in the cytosol. Octanoyl-CoA:acetyl-CoA C-acyltransferase (EC 2.3.1.16, 2.3.1.9), encoded by APHX01000022_1_45 or APHX01000022_1_46.
- NAD + (S)-Hydroxydecanoyl-CoA <=> H+ + NADH + 3-Oxodecanoyl-CoA in the cytosol. (S)-Hydroxydecanoyl-CoA:NAD+ oxidoreductase (EC 1.1.1.35), encoded by APHX01000071_1_32.
- Acetyl-CoA + Myristoyl-CoA <=> CoA + 3-Oxopalmitoyl-CoA in the cytosol. myristoyl-CoA:acetylCoA C-myristoyltransferase (EC 2.3.1.16, 2.3.1.9), encoded by APHX01000022_1_45 or APHX01000022_1_46.
- NAD + (S)-3-Hydroxyhexadecanoyl-CoA <=> H+ + NADH + 3-Oxopalmitoyl-CoA in the cytosol. (S)-3-Hydroxyhexadecanoyl-CoA:NAD+ oxidoreductase (EC 1.1.1.35), encoded by APHX01000071_1_32.
- Acetyl-CoA + Decanoyl-CoA <=> CoA + 3-Oxododecanoyl-CoA in the cytosol. Decanoyl-CoA:acetyl-CoA C-acyltransferase (EC 2.3.1.16, 2.3.1.9), encoded by APHX01000022_1_45 or APHX01000022_1_46.
- NAD + (S)-3-Hydroxydodecanoyl-CoA <=> H+ + NADH + 3-Oxododecanoyl-CoA in the cytosol. (S)-3-Hydroxydodecanoyl-CoA:NAD+ oxidoreductase (EC 1.1.1.35), encoded by APHX01000071_1_32.
- Acetyl-CoA + Hexanoyl-CoA <=> CoA + 3-Oxooctanoyl-CoA in the cytosol. Hexanoyl-CoA:acetyl-CoA C-acyltransferase (EC 2.3.1.16, 2.3.1.9), encoded by APHX01000022_1_45 or APHX01000022_1_46.
- NAD + (S)-Hydroxyoctanoyl-CoA <=> H+ + NADH + 3-Oxooctanoyl-CoA in the cytosol. (S)-Hydroxyoctanoyl-CoA:NAD+ oxidoreductase (EC 1.1.1.35), encoded by APHX01000071_1_32.
- CoA + Benzoyl acetyl-CoA <=> H+ + Acetyl-CoA + Benzoyl-CoA in the cytosol. rxn03796 (EC 2.3.1.16, 2.3.1.9), encoded by APHX01000022_1_45 or APHX01000022_1_46.
- Acetyl-CoA + Acyl-CoA <=> CoA + 3-Oxoacyl-CoA in the cytosol. Acyl-CoA:acetyl-CoA C-acyltransferase (EC 2.3.1.16, 2.3.1.9), encoded by APHX01000022_1_45 or APHX01000022_1_46.
- NAD + (S)-3-Hydroxyacyl-CoA <=> H+ + NADH + 3-Oxoacyl-CoA in the cytosol. (3S)-3-Hydroxyacyl-CoA:NAD+ oxidoreductase (EC 1.1.1.35), encoded by APHX01000071_1_32.
- Acetyl-CoA + Lauroyl-CoA <=> CoA + 3-Oxotetradecanoyl-CoA in the cytosol. Lauroyl-CoA:acetyl-CoA C-acyltransferase (EC 2.3.1.16, 2.3.1.9), encoded by APHX01000022_1_45 or APHX01000022_1_46.
- H+ + NADH + 3-Oxotetradecanoyl-CoA => NAD + (S)-3-Hydroxytetradecanoyl-CoA in the cytosol. (S)-3-Hydroxytetradecanoyl-CoA:NAD+ oxidoreductase (EC 1.1.1.35), encoded by APHX01000071_1_32.
- Acetyl-CoA + OPC6-CoA <=> CoA + 3-Oxo-OPC8-CoA in the cytosol. rxn07681 (EC 2.3.1.16, 2.3.1.9), encoded by APHX01000022_1_45 or APHX01000022_1_46.
- NAD + 3-Hydroxy-OPC8-CoA <=> H+ + NADH + 3-Oxo-OPC8-CoA in the cytosol. rxn07680 (EC 1.1.1.35), encoded by APHX01000071_1_32.
- Acetyl-CoA + OPC4-CoA <=> CoA + 3-Oxo-OPC6-CoA in the cytosol. rxn07685 (EC 2.3.1.16, 2.3.1.9), encoded by APHX01000022_1_45 or APHX01000022_1_46.
- NAD + 3-Hydroxy-OPC6-CoA <=> H+ + NADH + 3-Oxo-OPC6-CoA in the cytosol. rxn07684 (EC 1.1.1.35), encoded by APHX01000071_1_32.
- Acetyl-CoA + (+)-7-Isojasmonic acid CoA <=> CoA + 3-Oxo-OPC4-CoA in the cytosol. rxn07689 (EC 2.3.1.16, 2.3.1.9), encoded by APHX01000022_1_45 or APHX01000022_1_46.
- NAD + 3-Hydroxy-OPC4-CoA <=> H+ + NADH + 3-Oxo-OPC4-CoA in the cytosol. rxn07688 (EC 1.1.1.35), encoded by APHX01000071_1_32.
- Acetyl-CoA + (4Z,7Z,10Z,13Z,16Z,19Z)-Docosahexaenoyl-CoA <=> CoA + (6Z,9Z,12Z,15Z,18Z,21Z)-3-Oxotetracosahexa-6,9,12,15,18,21-enoyl-CoA in the cytosol. rxn07727 (EC 2.3.1.16, 2.3.1.9), encoded by APHX01000022_1_45 or APHX01000022_1_46.
- Acetyl-CoA + (4Z,7Z,10Z,13Z,16Z)-Docosapentaenoyl-CoA <=> CoA + (6Z,9Z,12Z,15Z,18Z)-3-Oxotetracosapenta-6,9,12,15,18-enoyl-CoA in the cytosol. rxn07743 (EC 2.3.1.16, 2.3.1.9), encoded by APHX01000022_1_45 or APHX01000022_1_46.
- CoA + 7-Methyl-3-oxo-6-octenoyl-CoA <=> Acetyl-CoA + 5-Methylhex-4-enoyl-CoA in the cytosol. 7-methyl-3-oxo-6-octenoyl-CoA:acetyl-CoA C-acyltransferase (EC 2.3.1.16, 2.3.1.9), encoded by APHX01000022_1_45 or APHX01000022_1_46.
- CoA + 5-Methyl-3-oxo-4-hexenoyl-CoA <=> H+ + Acetyl-CoA + Dimethylacryloyl-CoA in the cytosol. 3-methylcrotonyl-CoA:acetyl-CoA C-acyltransferase (EC 2.3.1.16, 2.3.1.9), encoded by APHX01000022_1_45 or APHX01000022_1_46.
- NAD + (S)-3-Hydroxybutyryl-CoA <=> H+ + NADH + Acetoacetyl-CoA in the cytosol. (S)-3-Hydroxybutanoyl-CoA:NAD+ oxidoreductase (EC 1.1.1.35), encoded by APHX01000071_1_32.
- NAD + 3alpha,7alpha,24-Trihydroxy-5beta-cholestanoyl-CoA <=> H+ + NADH + 3alpha,7alpha-Dihydroxy-5beta-24-oxocholestanoyl-CoA in the cytosol. 3alpha,7alpha,24-trihydroxy-5beta-cholestanoyl-CoA:NAD+ oxidoreductase (EC 1.1.1.35), encoded by APHX01000071_1_32.
- CoA + 3alpha,7alpha-Dihydroxy-5beta-24-oxocholestanoyl-CoA => Propionyl-CoA + Chenodeoxyglycocholoyl-CoA in the cytosol. acetyl-CoA C-acyltransferase, putative / 3-ketoacyl-CoA thiolase, putative (EC 2.3.1.16, 2.3.1.9), encoded by APHX01000022_1_45 or APHX01000022_1_46.
- NAD + 3alpha,7alpha,12alpha,24-Tetrahydroxy-5beta-cholestanoyl-CoA <=> H+ + NADH + 3alpha,7alpha,12alpha-Trihydroxy-5beta-24-oxocholestanoyl-CoA in the cytosol. 3alpha,7alpha,12alpha,24-tetrahydroxy-5beta-cholestanoyl-CoA:NAD+ oxidoreductase (EC 1.1.1.35), encoded by APHX01000071_1_32.
- NAD + (24R,25R)-3alpha,7alpha,12alpha,24-Tetrahydroxy-5beta-cholestan-26- oyl-CoA <=> H+ + NADH + 3alpha,7alpha,12alpha-Trihydroxy-5beta-24-oxocholestanoyl-CoA in the cytosol. 3alpha,7alpha,12alpha,24-tetrahydroxy-5beta-cholestanoyl-CoA:NAD+ oxidoreductase (EC 1.1.1.35), encoded by APHX01000071_1_32.
- NAD + (Hydroxymethylphenyl)succinyl-CoA <=> H+ + NADH + Benzoylsuccinyl-CoA in the cytosol. (3S)-3-Hydroxyacyl-CoA:NAD+ oxidoreductase (EC 1.1.1.35), encoded by APHX01000071_1_32.
- H+ + NADH + 3-Oxoadipyl-CoA => NAD + (3S)-3-Hydroxyadipyl-CoA in the cytosol. (S)-3-hydroxyacyl-CoA:NAD+ oxidoreductase (EC 1.1.1.35), encoded by APHX01000071_1_32.
- NAD + 3-Hydroxy-5-methylhex-4-enoyl-CoA <=> H+ + NADH + 5-Methyl-3-oxo-4-hexenoyl-CoA in the cytosol. 3-hydroxy-5-methylhex-4-enoyl-CoA:NAD+ oxidoreductase (EC 1.1.1.35), encoded by APHX01000071_1_32.
- NAD + (S)-3-Hydroxyoctadecanoyl-CoA => H+ + NADH + 3-Oxostearoyl-CoA in the cytosol. 3-hydroxyacyl-CoA dehydrogenase (3-oxooctadecanoyl-CoA) (EC 1.1.1.35), encoded by APHX01000071_1_32.
- CoA + 3-Oxostearoyl-CoA => H+ + Acetyl-CoA + Palmitoyl-CoA in the cytosol. 3-ketoacyl-CoA thiolase (EC 2.3.1.16, 2.3.1.9), encoded by APHX01000022_1_45 or APHX01000022_1_46.
- NAD + (2R)-3-hydroxy-2-methylpropanoate <=> H+ + NADH + (2S)-2-methyl-3-oxopropanoate in the cytosol. 3-Hydroxy-2-methylpropanoate:NAD+ oxidoreductase (EC 1.1.1.35), encoded by APHX01000071_1_32.

Genes: APHX01000022_1_45, APHX01000022_1_46, APHX01000071_1_32